One subsystem of MAG9 (Sahak212/metabolic_models), a genome-scale metabolic model of an organism or community that the file does not name: 4 reactions and 2 genes.

- H2O + NAD + 4-Hydroxymuconic semialdehyde -> 2 H+ + NADH + Maleylacetate in the cytosol. 4-Hydroxymuconic-semialdehyde:NAD+ oxidoreductase (EC 1.2.1.61), encoded by contig_201_pilon_pilon_922847_921435.
- H+ + NADH + Maleylacetate -> NAD + 3-Oxoadipate in the cytosol. 3-oxoadipate:NAD+ oxidoreductase (EC 1.3.1.32), encoded by contig_201_pilon_pilon_922838_921429.
- H+ + NADPH + Maleylacetate -> NADP + 3-Oxoadipate in the cytosol. 3-oxoadipate:NADP+ oxidoreductase (EC 1.3.1.32), encoded by contig_201_pilon_pilon_922838_921429.
- H+ + NADH + 5-Methylmaleylacetate -> NAD + 2-Methyl-3-oxoadipate in the cytosol. maleylacetate reductase (EC 1.3.1.32), encoded by contig_201_pilon_pilon_922838_921429.

Genes: contig_201_pilon_pilon_922838_921429, contig_201_pilon_pilon_922847_921435

Subsystem: 4-nitrophenol degradation I